Pathway: Secondary bile acid biosynthesis - Mycolicibacterium smegmatis INHR2
KEGG pathway msh00121
Organism: Mycolicibacterium smegmatis INHR2 (Prokaryotes > Bacteria > Actinomycetota > Mycolicibacterium)
Derived from the reference map by orthology, which does not show that the pathway is active here.
Class: Metabolism > Lipid metabolism

Genes:
LI98_27625: short-chain dehydrogenase [K00076; EC 1.1.1.159]
LI98_01600: AMP-dependent synthetase [K15868; EC 6.2.1.7]
